One subsystem of GCF_964242285.1 (pascalaldo/bigg_models_data), a genome-scale metabolic model of an organism or community that the file does not name: 3 reactions and 3 genes.
The model file names no subsystems; reactions are grouped by the subsystem or pathway that their identifiers have in BiGG, VMH, KEGG or MetaCyc, so a group may be only a fragment of its pathway.

- H2O + 1D-myo-Inositol 1-phosphate => Myo-Inositol + Phosphate in the cytosol. Myo-inositol 1-phosphatase, encoded by CLOINNGCF_964242285_04190.
- N-Acetyl-D-glucosamine 1-phosphate + UTP + H+ => Diphosphate + UDP-N-acetyl-D-glucosamine in the cytosol. UDP-N-acetylglucosamine diphosphorylase, encoded by CLOINNGCF_964242285_01915.
- Phosphoenolpyruvate + UDP-N-acetyl-D-glucosamine => Phosphate + UDP-N-acetyl-3-O-(1-carboxyvinyl)-D-glucosamine in the cytosol. UDP-N-acetylglucosamine 1-carboxyvinyltransferase, encoded by CLOINNGCF_964242285_21705.

Genes: CLOINNGCF_964242285_04190, CLOINNGCF_964242285_21705, CLOINNGCF_964242285_01915

Subsystem: Cell Wall/Membrane/Envelope Metabolism